AGORA2 Porphyromonas uenonis 60 3: Pentose phosphate pathway
Organism: Porphyromonas uenonis 60 3
12 reactions and 11 genes.
Reactions are grouped by the subsystem they have in other AGORA2 strains.

- 6-phospho-D-glucono-1,5-lactone + Water => 6-Phospho-D-gluconate + proton in the cytoplasm. 6-Phosphogluconolactonase (EC 3.1.1.31), encoded by 596327.3.1152_31.peg.
- alpha-D-Ribose 1-phosphate <=> alpha-D-Ribose 5-phosphate in the cytoplasm. Phosphopentomutase (EC 5.4.2.-, 5.4.2.2, 5.4.2.7), encoded by g.2611.peg.1475.
- ATP + alpha-D-Ribose 5-phosphate <=> AMP + proton + 5-Phospho-alpha-D-ribose 1-diphosphate in the cytoplasm. Phosphoribosylpyrophosphate Synthetase (EC 2.7.6.1), encoded by g.2611.peg.1155.
- alpha-D-Ribose 5-phosphate <=> D-ribulose 5-phosphate(2-) in the cytoplasm. Ribose-5-Phosphate Isomerase (EC 5.3.1.6), encoded by 596327.3.645_40.peg.
- D-ribulose 5-phosphate(2-) <=> D-xylulose 5-phosphate(2-) in the cytoplasm. Ribulose 5-Phosphate 3-Epimerase (EC 5.1.3.1), encoded by g.2611.peg.877 or g.2611.peg.301.
- alpha-D-Ribose 5-phosphate + D-xylulose 5-phosphate(2-) <=> Glyceraldehyde 3-phosphate + Sedoheptulose 7-phosphate in the cytoplasm. Transketolase (EC 2.2.1.1), encoded by 596327.3.1125_42.peg.
- 2-deoxy-D-ribose 5-phosphate(2-) <=> Acetaldehyde + Glyceraldehyde 3-phosphate in the cytoplasm. 2-Deoxy-D-ribose-5-phosphate acetaldehyde-lyase (EC 4.1.2.4), encoded by g.2611.peg.1135.
- Glyceraldehyde 3-phosphate + Sedoheptulose 7-phosphate <=> D-Erythrose 4-phosphate + D-Fructose 6-phosphate in the cytoplasm. Transaldolase (EC 2.2.1.2), encoded by 596327.3.99_41.peg.
- Sedoheptulose 1,7-bisphosphate <=> Dihydroxyacetone phosphate + D-Erythrose 4-phosphate in the cytoplasm. Sedoheptulose 1,7-bisphosphate D-glyceraldehyde-3-phosphate-lyase (EC 4.1.2.13), encoded by g.2611.peg.901.
- D-Erythrose 4-phosphate + D-xylulose 5-phosphate(2-) <=> D-Fructose 6-phosphate + Glyceraldehyde 3-phosphate in the cytoplasm. Transketolase (EC 2.2.1.1), encoded by 596327.3.1125_42.peg.
- ATP + Sedoheptulose 7-phosphate => ADP + proton + Sedoheptulose 1,7-bisphosphate in the cytoplasm. ATPSedoheptulose 7-phosphate 1-phosphotransferase (EC 2.7.1.11), encoded by g.2611.peg.1647.
- 2-Deoxy-D-ribose 1-phosphate <=> 2-deoxy-D-ribose 5-phosphate(2-) in the cytoplasm. 2-Deoxy-D-Ribose 1-Phosphate 1, 5-Phosphomutase Ec:5.4.2.7, encoded by g.2611.peg.1475.

Genes: g.2611.peg.1135, g.2611.peg.901, g.2611.peg.1647, 596327.3.1152_31.peg, g.2611.peg.1475, g.2611.peg.1155, g.2611.peg.877, g.2611.peg.301, 596327.3.645_40.peg, 596327.3.99_41.peg, 596327.3.1125_42.peg